Pathway: Metabolic pathways - Podarcis raffonei (Aeolian wall lizard) (part 4 of 14)
KEGG pathway praf01100
Organism: Podarcis raffonei (Aeolian wall lizard) (Eukaryotes > Animals > Reptiles > Squamata)
Genes are placed on KEGG's reference pathway by orthology. The organism may not use every step.

## C19/C18-Steroid hormone biosynthesis, pregnenolone => androstenedione => estrone (module M00110, complete in this genome)
Step 3: Dehydroepiandrosterone <=> Androstenedione. Dehydroepiandrosterone + NAD+ <=> Androstenedione + NADH + H+ (R01837, EC 1.1.1.145, 5.3.3.1). Catalysed by 3beta-hydroxy-Delta5-steroid dehydrogenase / steroid Delta-isomerase: HSD3B2.
Step 4: Androstenedione <=> 19-Hydroxyandrost-4-ene-3,17-dione. Androstenedione + [Reduced NADPH---hemoprotein reductase] + Oxygen <=> 19-Hydroxyandrost-4-ene-3,17-dione + [Oxidized NADPH---hemoprotein reductase] + H2O (R01840, EC 1.14.14.14). Catalysed by aromatase: 128402012.
Step 5: 19-Hydroxyandrost-4-ene-3,17-dione <=> 19-Oxoandrost-4-ene-3,17-dione. 19-Hydroxyandrost-4-ene-3,17-dione + [Reduced NADPH---hemoprotein reductase] + Oxygen <=> 19-Oxoandrost-4-ene-3,17-dione + [Oxidized NADPH---hemoprotein reductase] + 2 H2O (R04759, EC 1.14.14.14). Catalysed by aromatase: 128402012.
Step 6: 19-Oxoandrost-4-ene-3,17-dione <=> Estrone. 19-Oxoandrost-4-ene-3,17-dione + Oxygen + [Reduced NADPH---hemoprotein reductase] <=> Estrone + Formate + [Oxidized NADPH---hemoprotein reductase] + H2O (R02351, EC 1.14.14.14). Catalysed by aromatase: 128402012.

## Pyrimidine degradation, uracil => beta-alanine, thymine => 3-aminoisobutanoate (module M00046, complete in this genome)
Step 1: Uracil <=> 5,6-Dihydrouracil. 5,6-Dihydrouracil + NADP+ <=> Uracil + NADPH + H+ (R00978, EC 1.3.1.2). Catalysed by dihydropyrimidine dehydrogenase (NADP+): DPYD (128415475).
Step 2: 5,6-Dihydrouracil <=> 3-Ureidopropionate. 5,6-Dihydrouracil + H2O <=> 3-Ureidopropionate (R02269, EC 3.5.2.2). Catalysed by dihydropyrimidinase: DPYS (128417156).
Step 3: 3-Ureidopropionate <=> beta-Alanine. 3-Ureidopropionate + H2O <=> beta-Alanine + CO2 + Ammonia (R00905, EC 3.5.1.6). Catalysed by beta-ureidopropionase: UPB1 (128403320).
Step 4: New starting compound: Thymine <=> (R)-5,6-Dihydrothymine. (R)-5,6-Dihydrothymine + NADP+ <=> Thymine + NADPH + H+ (R01415, EC 1.3.1.2). Catalysed by dihydropyrimidine dehydrogenase (NADP+): DPYD.
Step 5: (R)-5,6-Dihydrothymine <=> (R)-3-Ureidoisobutyrate. (R)-5,6-Dihydrothymine + H2O <=> (R)-3-Ureidoisobutyrate (R03055, EC 3.5.2.2). Catalysed by dihydropyrimidinase: DPYS.
Step 6: (R)-3-Ureidoisobutyrate <=> (R)-3-Amino-2-methylpropanoate. (R)-3-Ureidoisobutyrate + H2O <=> (R)-3-Amino-2-methylpropanoate + CO2 + Ammonia (R04666, EC 3.5.1.6). Catalysed by beta-ureidopropionase: UPB1.

## Tyrosine degradation, tyrosine => homogentisate (module M00044, complete in this genome)
Step 1: L-Tyrosine <=> 3-(4-Hydroxyphenyl)pyruvate. L-Tyrosine + 2-Oxoglutarate <=> 3-(4-Hydroxyphenyl)pyruvate + L-Glutamate (R00734, EC 2.6.1.1, 2.6.1.5). Catalysed by tyrosine aminotransferase: TAT; aspartate aminotransferase, cytoplasmic: GOT1L1 (128402868), GOT1 (128414365); aspartate aminotransferase, mitochondrial: GOT2 (128419077). Alternatively: L-Tyrosine + H2O + Oxygen <=> 3-(4-Hydroxyphenyl)pyruvate + Ammonia + Hydrogen peroxide (R00729, EC 1.4.3.2). Catalysed by L-amino-acid oxidase: 128408725, 128408894, 128408900, 128408905.
Step 2: 3-(4-Hydroxyphenyl)pyruvate <=> Homogentisate. 3-(4-Hydroxyphenyl)pyruvate + Oxygen <=> Homogentisate + CO2 (R02521, EC 1.13.11.27). Catalysed by 4-hydroxyphenylpyruvate dioxygenase: HPD (128404490).
Step 3: Homogentisate <=> 4-Maleylacetoacetate. Homogentisate + Oxygen <=> 4-Maleylacetoacetate (R02519, EC 1.13.11.5). Catalysed by homogentisate 1,2-dioxygenase: HGD (128404903).
Step 4: 4-Maleylacetoacetate <=> 4-Fumarylacetoacetate (R03181, EC 5.2.1.2). Catalysed by maleylacetoacetate isomerase: GSTZ1 (128408601).
Step 5: 4-Fumarylacetoacetate <=> Acetoacetate + Fumarate. Acetoacetate + Fumarate <=> 4-Fumarylacetoacetate + H2O (R01364, EC 3.7.1.2). Catalysed by fumarylacetoacetase: FAH (128401887).

## Tetrahydrobiopterin biosynthesis, GTP => BH4 (module M00842, complete in this genome)
Step 1: GTP <=> Formamidopyrimidine nucleoside triphosphate. GTP + H2O <=> Formamidopyrimidine nucleoside triphosphate (R00428, EC 3.5.4.16). Catalysed by GTP cyclohydrolase IA: 128411227, GCH1 (128415151).
Step 2: Formamidopyrimidine nucleoside triphosphate <=> 2,5-Diaminopyrimidine nucleoside triphosphate. Formamidopyrimidine nucleoside triphosphate + H2O <=> 2,5-Diaminopyrimidine nucleoside triphosphate + Formate (R05046, EC 3.5.4.16). Catalysed by GTP cyclohydrolase IA: 128411227, GCH1.
Step 3: 2,5-Diaminopyrimidine nucleoside triphosphate <=> 2,5-Diamino-6-(5'-triphosphoryl-3',4'-trihydroxy-2'-oxopentyl)-amino-4-oxopyrimidine (R05048, EC 3.5.4.16). Catalysed by GTP cyclohydrolase IA: 128411227, GCH1.
Step 4: 2,5-Diamino-6-(5'-triphosphoryl-3',4'-trihydroxy-2'-oxopentyl)-amino-4-oxopyrimidine <=> 7,8-Dihydroneopterin 3'-triphosphate. 7,8-Dihydroneopterin 3'-triphosphate + H2O <=> 2,5-Diamino-6-(5'-triphosphoryl-3',4'-trihydroxy-2'-oxopentyl)-amino-4-oxopyrimidine (R04639, EC 3.5.4.16). Catalysed by GTP cyclohydrolase IA: 128411227, GCH1.
Step 5: 7,8-Dihydroneopterin 3'-triphosphate <=> 6-Pyruvoyltetrahydropterin. 7,8-Dihydroneopterin 3'-triphosphate <=> 6-Pyruvoyltetrahydropterin + Triphosphate (R04286, EC 4.2.3.12). Catalysed by 6-pyruvoyltetrahydropterin/6-carboxytetrahydropterin synthase: 128402575, 128402576.
Step 6: 6-Pyruvoyltetrahydropterin <=> Tetrahydrobiopterin. Tetrahydrobiopterin + 2 NADP+ <=> 6-Pyruvoyltetrahydropterin + 2 NADPH + 2 H+ (R08208, EC 1.1.1.153). Catalysed by sepiapterin reductase: SPR (128420606).

## Pyrimidine deoxyribonucleotide biosynthesis, UDP => dTTP (module M00938, complete in this genome)
Step 1: UDP <=> dUDP. Reaction R02018 (RRM1, RRM2, RRM2B), as in step 7 of module M00053.
Step 2: dUDP <=> dUTP. Reaction R02331 (128401825, NME3, 128407398, NME1, NME7, 128421762, AK9), as in step 8 of module M00053.
Step 3: dUTP <=> dUMP. dUTP + H2O <=> dUMP + Diphosphate (R02100, EC 3.6.1.23). Catalysed by dUTP diphosphatase: DUT (128402140).
Step 4: dUMP <=> dTMP. dUMP + 5,10-Methylenetetrahydrofolate <=> Dihydrofolate + dTMP (R02101, EC 2.1.1.45). Catalysed by thymidylate synthase: TYMS (128417574).
Step 5: dTMP <=> dTDP. ATP + dTMP <=> ADP + dTDP (R02094, EC 2.7.4.9). Catalysed by dTMP kinase: DTYMK (128414511).
Step 6: dTDP <=> dTTP. ATP + dTDP <=> ADP + dTTP (R02093, EC 2.7.4.6). Catalysed by nucleoside-diphosphate kinase: 128401825, NME3, 128407398, NME1, NME7, 128421762; adenylate/nucleoside-diphosphate kinase: AK9.

## CMP-Neu5Ac/Neu5Gc biosynthesis, animals, UDP-GlcNAc => CMP-Neu5Ac => CMP-Neu5Gc (module M00955, complete in this genome)
Step 1: UDP-N-acetyl-alpha-D-glucosamine <=> N-Acetyl-D-mannosamine. UDP-N-acetyl-alpha-D-glucosamine + H2O <=> N-Acetyl-D-mannosamine + UDP (R00414, EC 3.2.1.183). Catalysed by bifunctional UDP-N-acetylglucosamine 2-epimerase / N-acetylmannosamine kinase: GNE (128405083).
Step 2: N-Acetyl-D-mannosamine <=> N-Acetyl-D-mannosamine 6-phosphate. ATP + N-Acetyl-D-mannosamine <=> ADP + N-Acetyl-D-mannosamine 6-phosphate (R02705, EC 2.7.1.60). Catalysed by bifunctional UDP-N-acetylglucosamine 2-epimerase / N-acetylmannosamine kinase: GNE.
Step 3: N-Acetyl-D-mannosamine 6-phosphate <=> N-Acetylneuraminate 9-phosphate. N-Acetylneuraminate 9-phosphate + Orthophosphate <=> N-Acetyl-D-mannosamine 6-phosphate + Phosphoenolpyruvate + H2O (R04435, EC 2.5.1.56, 2.5.1.57). Catalysed by sialic acid synthase: NANS (128405086).
Step 4: N-Acetylneuraminate 9-phosphate <=> N-Acetylneuraminate. N-Acetylneuraminate 9-phosphate + H2O <=> N-Acetylneuraminate + Orthophosphate (R01805, EC 3.1.3.29). Catalysed by N-acylneuraminate-9-phosphatase: NANP (128410933).
Step 5: N-Acetylneuraminate <=> CMP-N-acetylneuraminate. CTP + N-Acetylneuraminate <=> Diphosphate + CMP-N-acetylneuraminate (R01117, EC 2.7.7.43). Catalysed by N-acylneuraminate/3-deoxy-D-glycero-D-galacto-nononate cytidylyltransferase: CMAS (128422109).
Step 6: CMP-N-acetylneuraminate <=> CMP-N-glycoloylneuraminate. CMP-N-acetylneuraminate + 2 Ferrocytochrome b5 + Oxygen + 2 H+ <=> CMP-N-glycoloylneuraminate + 2 Ferricytochrome b5 + H2O (R01115, EC 1.14.18.2). Catalysed by CMP-N-acetylneuraminate monooxygenase: 128417703.

## C19-Steroid hormone biosynthesis, pregnenolone => testosterone => dihydrotestosterone (module M00976, complete in this genome)
Step 1: Pregnenolone <=> 17alpha-Hydroxypregnenolone. Reaction R03783 (128414286), as in step 1 of module M00977.
Step 2: 17alpha-Hydroxypregnenolone <=> Dehydroepiandrosterone. Reaction R08517 (128414286), as in step 2 of module M00110.
Step 3: Dehydroepiandrosterone <=> Androstenedione. Reaction R01837 (HSD3B2), as in step 3 of module M00110.
Step 4: Androstenedione <=> Testosterone. Testosterone + NAD+ <=> Androstenedione + NADH + H+ (R01836, EC 1.1.1.239, 1.1.1.51). Catalysed by aldo-keto reductase family 1 member C3: 128421907, 128421908; 17beta-estradiol 17-dehydrogenase / 3alpha(17beta)-hydroxysteroid dehydrogenase (NAD+): HSD17B2 (128419440); 17beta-estradiol 17-dehydrogenase / all-trans-retinol dehydrogenase (NAD+) / 3alpha(17beta)-hydroxysteroid dehydrogenase (NAD+): 128405364, 128405390; 17beta-estradiol 17-dehydrogenase / 3alpha(17beta)-hydroxysteroid dehydrogenase (NAD+) / 3-oxoacyl-[acyl-carrier protein] reductase alpha subunit: HSD17B8 (128408710). Alternatively: Testosterone + NADP+ <=> Androstenedione + NADPH + H+ (R01838, EC 1.1.1.51, 1.1.1.64). Catalysed by aldo-keto reductase family 1 member C3: 128421907, 128421908; testosterone 17beta-dehydrogenase (NADP+): HSD17B3.
Step 5: Testosterone <=> Dihydrotestosterone. Dihydrotestosterone + NADP+ <=> Testosterone + NADPH + H+ (R02497, EC 1.3.1.22). Catalysed by 3-oxo-5-alpha-steroid 4-dehydrogenase 1: SRD5A1; 3-oxo-5-alpha-steroid 4-dehydrogenase 2: SRD5A2 (128410902); 3-oxo-5-alpha-steroid 4-dehydrogenase 3 / polyprenol reductase: SRD5A3 (128420790).

## C21-Steroid hormone biosynthesis, progesterone => cortisol/cortisone (module M00109, complete in this genome)
Step 1: Progesterone <=> 17alpha-Hydroxyprogesterone. Progesterone + [Reduced NADPH---hemoprotein reductase] + Oxygen <=> 17alpha-Hydroxyprogesterone + [Oxidized NADPH---hemoprotein reductase] + H2O (R02211, EC 1.14.14.19). Catalysed by steroid 17alpha-monooxygenase / 17alpha-hydroxyprogesterone deacetylase: 128414286.
Step 2: 17alpha-Hydroxyprogesterone <=> 11-Deoxycortisol. 17alpha-Hydroxyprogesterone + [Reduced NADPH---hemoprotein reductase] + Oxygen <=> 11-Deoxycortisol + [Oxidized NADPH---hemoprotein reductase] + H2O (R03326, EC 1.14.14.16). Catalysed by steroid 21-monooxygenase: 128409040.
Step 3: 11-Deoxycortisol <=> Cortisol. 11-Deoxycortisol + 2 Reduced ferredoxin + Oxygen + 2 H+ <=> Cortisol + 2 Oxidized ferredoxin + H2O (R02843, EC 1.14.15.4). Catalysed by steroid 11beta-monooxygenase: 128416955.
Step 4: Cortisol <=> Cortisone. Cortisol + NAD+ <=> Cortisone + NADH + H+ (R02834, EC 1.1.1.-). Catalysed by corticosteroid 11-beta-dehydrogenase isozyme 2: HSD11B2 (128419098). Alternatively: Cortisol + NADP+ <=> Cortisone + NADPH + H+ (R02836, EC 1.1.1.146). Catalysed by corticosteroid 11-beta-dehydrogenase isozyme 1: 128403343, 128403344, HSD11B1 (128416159).

## Urea cycle (module M00029, complete in this genome)
Step 1: Ammonia <=> Carbamoyl phosphate. 2 ATP + Ammonia + CO2 + H2O <=> 2 ADP + Orthophosphate + Carbamoyl phosphate (R00149, EC 6.3.4.16). Catalysed by carbamoyl-phosphate synthase (ammonia): CPS1 (128401532).
Step 2: Carbamoyl phosphate + L-Ornithine <=> L-Citrulline. Carbamoyl phosphate + L-Ornithine <=> Orthophosphate + L-Citrulline (R01398, EC 2.1.3.3). Catalysed by ornithine carbamoyltransferase: OTC (128413106).
Step 3: L-Citrulline + L-Aspartate <=> N-(L-Arginino)succinate. ATP + L-Citrulline + L-Aspartate <=> AMP + Diphosphate + N-(L-Arginino)succinate (R01954, EC 6.3.4.5). Catalysed by argininosuccinate synthase: ASS1 (128406774).
Step 4: N-(L-Arginino)succinate <=> L-Arginine + Fumarate. N-(L-Arginino)succinate <=> Fumarate + L-Arginine (R01086, EC 4.3.2.1). Catalysed by argininosuccinate lyase: ASL (128402635).
Step 5: L-Arginine <=> L-Ornithine + Urea. L-Arginine + H2O <=> L-Ornithine + Urea (R00551, EC 3.5.3.1). Catalysed by arginase: ARG2 (128412438).

## Guanine ribonucleotide biosynthesis, IMP => GDP,GTP (module M00050, complete in this genome)
Step 1: IMP <=> Xanthosine 5'-phosphate. IMP + NAD+ + H2O <=> Xanthosine 5'-phosphate + NADH + H+ (R01130, EC 1.1.1.205). Catalysed by IMP dehydrogenase: IMPDH2 (128408542), IMPDH1 (128422452).
Step 2: Xanthosine 5'-phosphate <=> GMP. ATP + Xanthosine 5'-phosphate + Ammonia <=> AMP + Diphosphate + GMP (R01230, EC 6.3.5.2). Catalysed by GMP synthase (glutamine-hydrolysing): GMPS (128414689). Alternatively: ATP + Xanthosine 5'-phosphate + L-Glutamine + H2O <=> AMP + Diphosphate + GMP + L-Glutamate (R01231, EC 6.3.5.2). Catalysed by GMP synthase (glutamine-hydrolysing): GMPS.
Step 3: GMP <=> GDP. ATP + GMP <=> ADP + GDP (R00332, EC 2.7.4.8). Catalysed by guanylate kinase: GUK1 (128424094).
Step 4: GDP <=> GTP. ATP + GDP <=> ADP + GTP (R00330, EC 2.7.4.6). Catalysed by nucleoside-diphosphate kinase: 128401825, NME3, 128407398, NME1, NME7, 128421762; adenylate/nucleoside-diphosphate kinase: AK9.

## Pyrimidine ribonucleotide biosynthesis, UMP => UDP/UTP,CDP/CTP (module M00052, complete in this genome)
Step 1: UMP <=> UDP. ATP + UMP <=> ADP + UDP (R00158, EC 2.7.4.14). Catalysed by UMP-CMP kinase: CMPK1 (128415808); UMP-CMP kinase 2, mitochondrial: CMPK2 (128410144).
Step 2: UDP <=> UTP. ATP + UDP <=> ADP + UTP (R00156, EC 2.7.4.6). Catalysed by nucleoside-diphosphate kinase: 128401825, NME3, 128407398, NME1, NME7, 128421762; adenylate/nucleoside-diphosphate kinase: AK9.
Step 3: UTP <=> CTP. ATP + UTP + Ammonia <=> ADP + Orthophosphate + CTP (R00571, EC 6.3.4.2). Catalysed by CTP synthase: CTPS2 (128413178), CTPS1 (128418619). Alternatively: ATP + UTP + L-Glutamine + H2O <=> ADP + Orthophosphate + CTP + L-Glutamate (R00573, EC 6.3.4.2). Catalysed by CTP synthase: CTPS2, CTPS1.
Step 4: CTP <=> CDP. ATP + CDP <=> ADP + CTP (R00570, EC 2.7.4.6). Catalysed by nucleoside-diphosphate kinase: 128401825, NME3, 128407398, NME1, NME7, 128421762; adenylate/nucleoside-diphosphate kinase: AK9.

## C1-unit interconversion, eukaryotes (module M00141, complete in this genome)
Step 1: Tetrahydrofolate <=> 5,10-Methylenetetrahydrofolate. 5,10-Methylenetetrahydrofolate + Glycine + H2O <=> Tetrahydrofolate + L-Serine (R00945, EC 2.1.2.1). Catalysed by glycine hydroxymethyltransferase: SHMT1 (128401321), SHMT2 (128404673).
Step 2: 5,10-Methylenetetrahydrofolate <=> 5,10-Methenyltetrahydrofolate. 5,10-Methylenetetrahydrofolate + NADP+ <=> 5,10-Methenyltetrahydrofolate + NADPH (R01220, EC 1.5.1.5). Catalysed by methylenetetrahydrofolate dehydrogenase (NADP+) / methenyltetrahydrofolate cyclohydrolase / formyltetrahydrofolate synthetase: MTHFD1 (128421661). Alternatively: 5,10-Methylenetetrahydrofolate + NAD+ <=> 5,10-Methenyltetrahydrofolate + NADH (R01218, EC 1.5.1.15). Catalysed by methylenetetrahydrofolate dehydrogenase(NAD+) / 5,10-methenyltetrahydrofolate cyclohydrolase: MTHFD2L (128399934), MTHFD2 (128420066).
Step 3: 5,10-Methenyltetrahydrofolate <=> 10-Formyltetrahydrofolate. 5,10-Methenyltetrahydrofolate + H2O <=> 10-Formyltetrahydrofolate + H+ (R01655, EC 3.5.4.9). Catalysed by methylenetetrahydrofolate dehydrogenase (NADP+) / methenyltetrahydrofolate cyclohydrolase / formyltetrahydrofolate synthetase: MTHFD1; methylenetetrahydrofolate dehydrogenase(NAD+) / 5,10-methenyltetrahydrofolate cyclohydrolase: MTHFD2L, MTHFD2.
Step 4: 10-Formyltetrahydrofolate <=> Tetrahydrofolate. Tetrahydrofolate + Formate + ATP <=> ADP + Orthophosphate + 10-Formyltetrahydrofolate (R00943, EC 6.3.4.3). Catalysed by methylenetetrahydrofolate dehydrogenase (NADP+) / methenyltetrahydrofolate cyclohydrolase / formyltetrahydrofolate synthetase: MTHFD1; monofunctional C1-tetrahydrofolate synthase, mitochondrial: MTHFD1L (128410655).

## Catecholamine biosynthesis, tyrosine => dopamine => noradrenaline => adrenaline (module M00042, complete in this genome)
Step 1: L-Tyrosine <=> 3,4-Dihydroxy-L-phenylalanine. L-Tyrosine + Oxygen <=> 3,4-Dihydroxy-L-phenylalanine + H2O (R00731, EC 1.14.18.1). Catalysed by tyrosinase: TYR (128412528). Alternatively: Tetrahydrobiopterin + L-Tyrosine + Oxygen <=> 3,4-Dihydroxy-L-phenylalanine + Dihydrobiopterin + H2O (R01815, EC 1.14.16.2). Catalysed by tyrosine 3-monooxygenase: TH (128416303), 128422499.
Step 2: 3,4-Dihydroxy-L-phenylalanine <=> Dopamine. 3,4-Dihydroxy-L-phenylalanine <=> Dopamine + CO2 (R02080, EC 4.1.1.28). Catalysed by aromatic-L-amino-acid/L-tryptophan decarboxylase: DDC (128399815).
Step 3: Dopamine <=> L-Noradrenaline. Dopamine + 2 Ascorbate + Oxygen <=> L-Noradrenaline + 2 Monodehydroascorbate + H2O (R02535, EC 1.14.17.1). Catalysed by dopamine beta-monooxygenase: DBH (128406237).
Step 4: L-Noradrenaline <=> L-Adrenaline. S-Adenosyl-L-methionine + L-Noradrenaline <=> S-Adenosyl-L-homocysteine + L-Adrenaline (R02533, EC 2.1.1.28). Catalysed by phenylethanolamine N-methyltransferase: PNMT (128400681).

## Coenzyme A biosynthesis, pantothenate => CoA (module M00120, complete in this genome)
Step 1: Pantothenate <=> D-4'-Phosphopantothenate. ATP + Pantothenate <=> ADP + D-4'-Phosphopantothenate (R03018, EC 2.7.1.33). Catalysed by type II pantothenate kinase: 128408923, PANK1 (128414029), PANK2 (128420508).
Step 2: D-4'-Phosphopantothenate <=> (R)-4'-Phosphopantothenoyl-L-cysteine. ATP + D-4'-Phosphopantothenate + L-Cysteine <=> AMP + Diphosphate + (R)-4'-Phosphopantothenoyl-L-cysteine (R04230, EC 6.3.2.51). Catalysed by phosphopantothenate---cysteine ligase (ATP): PPCS (128419553).
Step 3: (R)-4'-Phosphopantothenoyl-L-cysteine <=> Pantetheine 4'-phosphate. (R)-4'-Phosphopantothenoyl-L-cysteine <=> Pantetheine 4'-phosphate + CO2 (R03269, EC 4.1.1.36). Catalysed by phosphopantothenoylcysteine decarboxylase: PPCDC (128401925).
Step 4: Pantetheine 4'-phosphate <=> Dephospho-CoA. ATP + Pantetheine 4'-phosphate <=> Diphosphate + Dephospho-CoA (R03035, EC 2.7.7.3). Catalysed by phosphopantetheine adenylyltransferase / dephospho-CoA kinase: COASY (128400802).
Step 5: Dephospho-CoA <=> CoA. ATP + Dephospho-CoA <=> ADP + CoA (R00130, EC 2.7.1.24). Catalysed by phosphopantetheine adenylyltransferase / dephospho-CoA kinase: COASY.

## N-glycan precursor trimming (module M00073, complete in this genome)
Step 1: (Glc)3 (GlcNAc)2 (Man)9 (Asn)1 <=> (Glc)2 (GlcNAc)2 (Man)9 (Asn)1. H2O + G00009 <=> beta-D-Glucose + G00171 (R05979, EC 3.2.1.106). Catalysed by mannosyl-oligosaccharide glucosidase: MOGS (128420592).
Step 2: (Glc)2 (GlcNAc)2 (Man)9 (Asn)1 <=> (Glc)1 (GlcNAc)2 (Man)9 (Asn)1. H2O + G00171 <=> D-Glucose + G00010 (R05980, EC 3.2.1.207). Catalysed by mannosyl-oligosaccharide alpha-1,3-glucosidase: GANAB (128403484).
Step 3: (Glc)1 (GlcNAc)2 (Man)9 (Asn)1 <=> (GlcNAc)2 (Man)9 (Asn)1. H2O + G00010 <=> D-Glucose + G00011 (R05981, EC 3.2.1.207). Catalysed by mannosyl-oligosaccharide alpha-1,3-glucosidase: GANAB.
Step 4: (GlcNAc)2 (Man)9 (Asn)1 <=> (GlcNAc)2 (Man)8 (Asn)1. H2O + G00011 <=> D-Mannose + G10694 (R06722, EC 3.2.1.209). Catalysed by endoplasmic reticulum Man9GlcNAc2 1,2-alpha-mannosidase: MAN1B1 (128406399).
Step 5: (GlcNAc)2 (Man)8 (Asn)1 <=> (GlcNAc)2 (Man)5 (Asn)1. G10694 + 3 H2O <=> G00012 + 3 D-Mannose (R12479, EC 3.2.1.113). Catalysed by mannosyl-oligosaccharide alpha-1,2-mannosidase: MAN1A2 (128404592), MAN1A1 (128410488), MAN1C1 (128418739).

## Keratan sulfate degradation (module M00079, complete in this genome)
Step 1: Keratan sulfate <=> (Gal)2 (GlcNAc)2 (S)3. Reaction R07805. No gene is listed for this step.
Step 2: (Gal)2 (GlcNAc)2 (S)3 <=> (Gal)2 (GlcNAc)2 (S)2. G01945 + H2O <=> G01977 + Sulfate (R07806, EC 3.1.6.4). Catalysed by N-acetylgalactosamine-6-sulfatase: GALNS (128419373).
Step 3: (Gal)2 (GlcNAc)2 (S)2 <=> (Gal)1 (GlcNAc)2 (S)2. G01977 + H2O <=> G13073 + D-Galactose (R07807, EC 3.2.1.23). Catalysed by beta-galactosidase: GLB1 (128424330).
Step 4: (Gal)1 (GlcNAc)2 (S)2 <=> (Gal)1 (GlcNAc)2 (S)1. G13073 + H2O <=> G13074 + Sulfate (R07808, EC 3.1.6.14). Catalysed by N-acetylglucosamine-6-sulfatase: 128420122, GNS.
Step 5: (Gal)1 (GlcNAc)2 (S)1 <=> (Gal)1 (GlcNAc)1 (S)1. G13074 + H2O <=> G01391 + N-Acetyl-D-glucosamine (R07809, EC 3.2.1.52). Catalysed by hexosaminidase: HEXA (128401624), HEXB (128423647).
* Alternative to steps 4-5: (Gal)1 (GlcNAc)2 (S)2 <=> (Gal)1 (GlcNAc)1 (S)1. G13073 + H2O <=> G01391 + N-Acetyl-D-glucosamine 6-sulfate (R07810, EC 3.2.1.52). Catalysed by hexosaminidase: HEXA, HEXB.

## Molybdenum cofactor biosynthesis, GTP => molybdenum cofactor (module M00880, complete in this genome)
Step 1: GTP <=> (8S)-3',8-Cyclo-7,8-dihydroguanosine 5'-triphosphate. GTP + S-Adenosyl-L-methionine + Reduced acceptor <=> (8S)-3',8-Cyclo-7,8-dihydroguanosine 5'-triphosphate + 5'-Deoxyadenosine + L-Methionine + Acceptor (R09394, EC 4.1.99.22). Catalysed by GTP 3',8-cyclase / cyclic pyranopterin monophosphate synthase: MOCS1 (128411013).
Step 2: (8S)-3',8-Cyclo-7,8-dihydroguanosine 5'-triphosphate <=> Precursor Z. (8S)-3',8-Cyclo-7,8-dihydroguanosine 5'-triphosphate + H2O <=> Precursor Z + Diphosphate (R11372, EC 4.6.1.17). Catalysed by GTP 3',8-cyclase / cyclic pyranopterin monophosphate synthase: MOCS1.
Step 3: Precursor Z <=> Molybdopterin. Precursor Z + 2 Thiocarboxy-[sulfur-carrier protein] <=> Molybdopterin + 2 Sulfur-carrier protein (R09395, EC 2.8.1.12). Catalysed by molybdopterin synthase catalytic subunit: 128423360.
Step 4: Molybdopterin <=> Adenylated molybdopterin. ATP + Molybdopterin <=> Diphosphate + Adenylated molybdopterin (R09726, EC 2.7.7.75). Catalysed by gephyrin: GPHN (128412544).
Step 5: Adenylated molybdopterin <=> Molybdoenzyme molybdenum cofactor. Adenylated molybdopterin + Molybdate <=> Molybdoenzyme molybdenum cofactor + AMP + H2O (R09735, EC 2.10.1.1). Catalysed by gephyrin: GPHN.

## Guanine ribonucleotide degradation, GMP => Urate (module M00959, complete in this genome)
Step 1: GMP <=> Guanosine. GMP + H2O <=> Guanosine + Orthophosphate (R01227, EC 3.1.3.5). Catalysed by 5'-nucleotidase: NT5M, NT5C, NT5C1B, NT5C2, 128416424, NT5C1A, 128419964; 5'-nucleotidase: NT5E.
Step 2: Guanosine <=> Guanine. Guanosine + Orthophosphate <=> Guanine + alpha-D-Ribose 1-phosphate (R02147, EC 2.4.2.1). Catalysed by purine-nucleoside phosphorylase: PNP, 128416652; purine-nucleoside/S-methyl-5'-thioadenosine phosphorylase / adenosine deaminase: LACC1.
Step 3: Guanine <=> Xanthine. Guanine + H2O <=> Xanthine + Ammonia (R01676, EC 3.5.4.3). Catalysed by guanine deaminase: GDA (128423064).
Step 4: Xanthine <=> Urate. Reaction R02103 (XDH), as in step 7 of module M00958. Alternatively: Reaction R02107 (XDH), as in step 7 of module M00958.

## Thyroid hormone biosynthesis, tyrosine => triiodothyronine/thyroxine (module M00043, complete in this genome)
Step 1: L-Tyrosine <=> 3-Iodo-L-tyrosine. Hydroiodic acid + 3-Iodo-L-tyrosine <=> Iodine + L-Tyrosine (R03539, EC 1.11.1.8). Catalysed by thyroid peroxidase: TPO (128410067), 128417614.
Step 2: 3-Iodo-L-tyrosine <=> 3,5-Diiodo-L-tyrosine. Hydroiodic acid + 3,5-Diiodo-L-tyrosine <=> 3-Iodo-L-tyrosine + Iodine (R03973, EC 1.11.1.8). Catalysed by thyroid peroxidase: TPO, 128417614.
Step 3: 3,5-Diiodo-L-tyrosine <=> Triiodothyronine. 3-Iodo-L-tyrosine + 3,5-Diiodo-L-tyrosine + Hydrogen peroxide <=> Triiodothyronine + Dehydroalanine + 2 H2O (R03953, EC 1.11.1.8). Catalysed by thyroid peroxidase: TPO, 128417614.
Step 4: From the product of step 2: 3,5-Diiodo-L-tyrosine <=> Thyroxine. 2 3,5-Diiodo-L-tyrosine + Hydrogen peroxide <=> Thyroxine + Dehydroalanine + 2 H2O (R03208, EC 1.11.1.8). Catalysed by thyroid peroxidase: TPO, 128417614.

## Methionine degradation (module M00035, complete in this genome)
Step 1: L-Methionine <=> S-Adenosyl-L-methionine. Reaction R00177 (128405165, MAT2B, MAT1A, 128420126), as in step 1 of module M00034.
Step 2: S-Adenosyl-L-methionine <=> S-Adenosyl-L-homocysteine. S-Adenosyl-L-methionine + DNA cytosine <=> S-Adenosyl-L-homocysteine + 5-Methylcytosine in DNA (R04858, EC 2.1.1.37). Catalysed by DNA (cytosine-5)-methyltransferase 1: DNMT1 (128405419); DNA (cytosine-5)-methyltransferase 3: DNMT3A (128411500).
Step 3: S-Adenosyl-L-homocysteine <=> L-Homocysteine. S-Adenosyl-L-homocysteine + H2O <=> Adenosine + L-Homocysteine (R00192, EC 3.13.2.1). Catalysed by adenosylhomocysteinase: AHCYL1 (128415941), AHCY (128416331), AHCYL2 (128421666).
Step 4: L-Serine + L-Homocysteine <=> L-Cystathionine. L-Serine + L-Homocysteine <=> L-Cystathionine + H2O (R01290, EC 4.2.1.22). Catalysed by cystathionine beta-synthase: 128413057, 128413058.

## Adenine ribonucleotide biosynthesis, IMP => ADP,ATP (module M00049, complete in this genome)
Step 1: IMP <=> N6-(1,2-Dicarboxyethyl)-AMP. GTP + IMP + L-Aspartate <=> GDP + Orthophosphate + N6-(1,2-Dicarboxyethyl)-AMP (R01135, EC 6.3.4.4). Catalysed by adenylosuccinate synthase: ADSS1 (128398479), 128404384, ADSS2 (128410887).
Step 2: N6-(1,2-Dicarboxyethyl)-AMP <=> AMP. N6-(1,2-Dicarboxyethyl)-AMP <=> Fumarate + AMP (R01083, EC 4.3.2.2). Catalysed by adenylosuccinate lyase: ADSL.
Step 3: AMP => ADP. ATP + AMP <=> 2 ADP (R00127, EC 2.7.4.3). Catalysed by adenylate kinase: 128405189, AK8 (128406340), AK1 (128406537), AK7 (128407369), AK5 (128415588), AK4 (128415647), AK2 (128418905), 128422454; adenylate kinase: AK6 (128423732); adenylate/nucleoside-diphosphate kinase: AK9. Alternatively: Nucleoside triphosphate + AMP <=> NDP + ADP (R00333, EC 2.7.4.10). Catalysed by nucleoside-triphosphate--adenylate kinase: AK3 (128404991).
Step 4: ADP <=> ATP. ATP + NDP <=> ADP + Nucleoside triphosphate (R00331, EC 2.7.4.6). Catalysed by nucleoside-diphosphate kinase: 128401825, NME3, 128407398, NME1, NME7, 128421762; adenylate/nucleoside-diphosphate kinase: AK9.

## Inositol phosphate metabolism, PI=> PIP2 => Ins(1,4,5)P3 => Ins(1,3,4,5)P4 (module M00130, complete in this genome)
Step 1: 1-Phosphatidyl-D-myo-inositol <=> 1-Phosphatidyl-1D-myo-inositol 4-phosphate. ATP + 1-Phosphatidyl-D-myo-inositol <=> ADP + 1-Phosphatidyl-1D-myo-inositol 4-phosphate (R03361, EC 2.7.1.67). Catalysed by phosphatidylinositol 4-kinase A: PI4KA (128404502); phosphatidylinositol 4-kinase type 2: PI4K2A (128414340), PI4K2B (128420743); phosphatidylinositol 4-kinase B: PI4KB (128404368).
Step 2: 1-Phosphatidyl-1D-myo-inositol 4-phosphate <=> 1-Phosphatidyl-D-myo-inositol 4,5-bisphosphate. ATP + 1-Phosphatidyl-1D-myo-inositol 4-phosphate <=> ADP + 1-Phosphatidyl-D-myo-inositol 4,5-bisphosphate (R03469, EC 2.7.1.68). Catalysed by 1-phosphatidylinositol-4-phosphate 5-kinase: 128404266, PIP5K1C (128405549), PIP5K1B (128423545); phosphatidylinositol-4-phosphate 5-kinase-like protein 1: PIP5KL1 (128406538).
Step 3: 1-Phosphatidyl-D-myo-inositol 4,5-bisphosphate <=> D-myo-Inositol 1,4,5-trisphosphate. 1-Phosphatidyl-D-myo-inositol 4,5-bisphosphate + H2O <=> D-myo-Inositol 1,4,5-trisphosphate + 1,2-Diacyl-sn-glycerol (R03435, EC 3.1.4.11). Catalysed by phosphatidylinositol phospholipase C, gamma-1: PLCG1 (128416370), 128416997; phosphatidylinositol phospholipase C, delta: PLCD3 (128400507), PLCD4 (128420493), PLCD1 (128424070); phosphatidylinositol phospholipase C, beta: PLCB3 (128403455), PLCB1 (128410022), PLCB4 (128410023), PLCB2 (128410736); phosphatidylinositol phospholipase C, gamma-2: PLCG2 (128419153); phosphatidylinositol phospholipase C, epsilon: PLCE1 (128414048); phosphatidylinositol phospholipase C, eta: PLCH1 (128414686), PLCH2 (128419692).
Step 4: D-myo-Inositol 1,4,5-trisphosphate <=> 1D-myo-Inositol 1,3,4,5-tetrakisphosphate. ATP + D-myo-Inositol 1,4,5-trisphosphate <=> ADP + 1D-myo-Inositol 1,3,4,5-tetrakisphosphate (R03433, EC 2.7.1.127). Catalysed by 1D-myo-inositol-triphosphate 3-kinase: 128406402, ITPKB (128411054), ITPKA (128411171), ITPKC (128420224).

## Inositol phosphate metabolism, Ins(1,3,4,5)P4 => Ins(1,3,4)P3 => myo-inositol (module M00131, complete in this genome)
Step 1: 1D-myo-Inositol 1,3,4,5-tetrakisphosphate <=> 1D-myo-Inositol 1,3,4-trisphosphate. 1D-myo-Inositol 1,3,4,5-tetrakisphosphate + H2O <=> 1D-myo-Inositol 1,3,4-trisphosphate + Orthophosphate (R03430, EC 3.1.3.56). Catalysed by inositol polyphosphate 5-phosphatase INPP5A: INPP5A (128414095); inositol polyphosphate 5-phosphatase INPP5J/K: INPP5K (128403086), INPP5J (128403911).
Step 2: 1D-myo-Inositol 1,3,4-trisphosphate <=> D-myo-Inositol 3,4-bisphosphate. 1D-myo-Inositol 1,3,4-trisphosphate + H2O <=> D-myo-Inositol 3,4-bisphosphate + Orthophosphate (R03427, EC 3.1.3.57). Catalysed by inositol polyphosphate 1-phosphatase: INPP1 (128405030).
Step 3: D-myo-Inositol 3,4-bisphosphate <=> 1D-myo-Inositol 3-phosphate. D-myo-Inositol 3,4-bisphosphate + H2O <=> 1D-myo-Inositol 3-phosphate + Orthophosphate (R04372, EC 3.1.3.66). Catalysed by inositol polyphosphate-4-phosphatase: INPP4A (128411754), INPP4B (128421063).
Step 4: 1D-myo-Inositol 3-phosphate <=> myo-Inositol. 1D-myo-Inositol 3-phosphate + H2O <=> myo-Inositol + Orthophosphate (R01187, EC 3.1.3.25). Catalysed by myo-inositol-1(or 4)-monophosphatase: IMPA1 (128417310), IMPA2 (128417626).

## Glycosaminoglycan biosynthesis, linkage tetrasaccharide (module M00057, complete in this genome)
Step 1: [Protein]-L-serine <=> (Xyl)1 (Ser)1. UDP-D-xylose + [Protein]-L-serine <=> UDP + G00154 (R05925, EC 2.4.2.26). Catalysed by protein xylosyltransferase: XYLT1 (128402202), XYLT2 (128407436).
Step 2: (Xyl)1 (Ser)1 <=> (Gal)1 (Xyl)1 (Ser)1. UDP-D-galactose + G00154 <=> UDP + G00155 (R05926, EC 2.4.1.133). Catalysed by xylosylprotein 4-beta-galactosyltransferase: B4GALT7 (128408085).
Step 3: (Gal)1 (Xyl)1 (Ser)1 <=> (Gal)2 (Xyl)1 (Ser)1. UDP-D-galactose + G00155 <=> UDP + G00156 (R05927, EC 2.4.1.134). Catalysed by galactosylxylosylprotein 3-beta-galactosyltransferase: B3GALT6 (128419734).
Step 4: (Gal)2 (Xyl)1 (Ser)1 <=> (Gal)2 (GlcA)1 (Xyl)1 (Ser)1. UDP-D-glucuronate + G00156 <=> UDP + G00157 (R05928, EC 2.4.1.135). Catalysed by galactosylgalactosylxylosylprotein 3-beta-glucuronosyltransferase 3: B3GAT3 (128403751).

## Melatonin biosynthesis, animals, tryptophan => serotonin => melatonin (module M00037, complete in this genome)
Step 1: L-Tryptophan <=> 5-Hydroxy-L-tryptophan. Tetrahydrobiopterin + L-Tryptophan + Oxygen <=> 5-Hydroxy-L-tryptophan + Dihydrobiopterin + H2O (R01814, EC 1.14.16.4). Catalysed by tryptophan 5-monooxygenase: TPH1 (128416012), TPH2 (128422419).
Step 2: 5-Hydroxy-L-tryptophan <=> Serotonin. 5-Hydroxy-L-tryptophan <=> Serotonin + CO2 (R02701, EC 4.1.1.28). Catalysed by aromatic-L-amino-acid/L-tryptophan decarboxylase: DDC.
Step 3: Serotonin <=> N-Acetylserotonin. Acetyl-CoA + Serotonin <=> CoA + N-Acetylserotonin (R02911, EC 2.3.1.87). Catalysed by arylalkylamine N-acetyltransferase: AANAT (128407531).
